A KEGG organism pathway
Organism: Peribacillus sp. JNUCC41 (Prokaryotes > Bacteria > Bacilli > Peribacillus)
The steps and any description are KEGG's general ones. This genome's genes are matched to them by orthology.

Reaction sequence 1 (genes listed for only part of it)
1. D-Galactose <=> alpha-D-Galactose (R10619, EC 5.1.3.3). Catalysed by aldose 1-epimerase: JNUCC41_15550, JNUCC41_18055.
2. alpha-D-Galactose => alpha-D-Galactose 1-phosphate. Reaction R01092. No gene is listed for this step.
3. alpha-D-Galactose 1-phosphate + UDP-glucose <=> UDP-alpha-D-galactose + D-Glucose 1-phosphate. Reaction R00955. No gene is listed for this step.
4. UDP-alpha-D-galactose <=> UDP-glucose. UDP-glucose <=> UDP-alpha-D-galactose (R00291, EC 5.1.3.2). Catalysed by UDP-glucose 4-epimerase: galE (JNUCC41_05465).

Further reactions
D-Galactonate => 2-Dehydro-3-deoxy-D-galactonate. D-Galactonate <=> 2-Dehydro-3-deoxy-D-galactonate + H2O (R03033, EC 4.2.1.6). Catalysed by galactonate dehydratase: dgoD (JNUCC41_23015).
D-Tagatose 6-phosphate <=> D-Tagatose 1,6-bisphosphate. D-Tagatose 6-phosphate + ATP <=> D-Tagatose 1,6-bisphosphate + ADP (R03236, EC 2.7.1.11). Catalysed by 6-phosphofructokinase 1: pfkA (JNUCC41_01405).
D-Tagatose 6-phosphate <=> D-Tagatose 1,6-bisphosphate. CTP + D-Tagatose 6-phosphate <=> CDP + D-Tagatose 1,6-bisphosphate (R03237, EC 2.7.1.11). Catalysed by 6-phosphofructokinase 1: pfkA.
D-Tagatose 6-phosphate <=> D-Tagatose 1,6-bisphosphate. UTP + D-Tagatose 6-phosphate <=> UDP + D-Tagatose 1,6-bisphosphate (R03238, EC 2.7.1.11). Catalysed by 6-phosphofructokinase 1: pfkA.
D-Tagatose 6-phosphate <=> D-Tagatose 1,6-bisphosphate. ITP + D-Tagatose 6-phosphate <=> IDP + D-Tagatose 1,6-bisphosphate (R03239, EC 2.7.1.11). Catalysed by 6-phosphofructokinase 1: pfkA.
alpha-D-Glucose <=> alpha-D-Glucose 6-phosphate. ATP + alpha-D-Glucose <=> ADP + alpha-D-Glucose 6-phosphate (R01786, EC 2.7.1.2). Catalysed by glucokinase: JNUCC41_25990.
Sucrose => D-Glucose + D-Fructose. Sucrose + H2O <=> D-Fructose + D-Glucose (R00801, EC 3.2.1.10, 3.2.1.20). Catalysed by oligo-1,6-glucosidase: JNUCC41_07105; alpha-glucosidase: JNUCC41_14885.
D-Glucose 1-phosphate <=> UDP-glucose. UTP + D-Glucose 1-phosphate <=> Diphosphate + UDP-glucose (R00289, EC 2.7.7.9). Catalysed by UTP--glucose-1-phosphate uridylyltransferase: galU (JNUCC41_05475), galU (JNUCC41_13490), galU (JNUCC41_22380).
D-Glucose 1-phosphate <=> alpha-D-Glucose 6-phosphate (R00959, EC 5.4.2.2). Catalysed by phosphoglucomutase: JNUCC41_13695, JNUCC41_22345.

Compounds on the reference map, across all species
UDP-glucose; D-Glucose; UDP-alpha-D-galactose; D-Fructose 6-phosphate; Sucrose; D-Fructose; D-Glucose 1-phosphate; Glycerone phosphate; Glycerol; D-Glyceraldehyde 3-phosphate; D-Galactose; myo-Inositol; D-Mannose; Lactose; alpha-D-Glucose; alpha-D-Galactose 1-phosphate; Raffinose; D-Glyceraldehyde; alpha-D-Glucose 6-phosphate; D-Sorbitol; D-Tagatose; D-Galactonate; alpha-D-Galactose; D-Tagatose 6-phosphate; D-Galactose 6-phosphate; N-Acetyl-D-galactosamine; 2-Dehydro-3-deoxy-D-galactonate; alpha-D-Galactosyl-(1->3)-1D-myo-inositol; 2-Dehydro-3-deoxy-6-phospho-D-galactonate; Stachyose; Galactitol; D-Galactosamine; D-Galactono-1,5-lactone; D-Galactono-1,4-lactone; UDP-alpha-D-galactofuranose; D-Tagatose 1,6-bisphosphate; Lactose 6'-phosphate; Melibiitol; Epimelibiose; 3-beta-D-Galactosyl-sn-glycerol; Melibiose; D-Gal alpha 1->6D-Gal alpha 1->6D-Glucose; Galactan; Galactitol 1-phosphate; N-Acetyl-D-galactosamine 6-phosphate; D-Galactosamine 6-phosphate

Name of this pathway: Galactose metabolism - Peribacillus sp. JNUCC41
KEGG pathway perj00052
Class: Metabolism > Carbohydrate metabolism

Related pathways
Glycolysis / Gluconeogenesis; Pentose phosphate pathway; Pentose and glucuronate interconversions; Fructose and mannose metabolism; Amino sugar and nucleotide sugar metabolism
